One subsystem of bin4.mdl (vicru93/Community-scale-metabolic-modelling-in-AD), a genome-scale metabolic model of an organism or community that the file does not name: 9 reactions and 8 genes.
The model file names no subsystems; reactions are grouped by the subsystem or pathway that their identifiers have in BiGG, VMH, KEGG or MetaCyc, so a group may be only a fragment of its pathway.

1. D-ribulose 5-phosphate formate-lyase (L-3,4-dihydroxybutan-2-one 4-phosphate-forming), EC 4.1.99.12
   D-Ribulose5-phosphate → Formate + H+ + 3-4-dihydroxy-2-butanone4-phosphate  (cytosol)
   Genes: Acholeplasmataceae_bacterium.CDS.1713 and Acholeplasmataceae_bacterium.CDS.1488

2. 5-amino-6-(D-ribitylamino)uracil butanedionetransferase, EC 2.5.1.78
   4--1-D-Ribitylamino-5-aminouracil + 3-4-dihydroxy-2-butanone4-phosphate → 2 H2O + Phosphate + H+ + 6-7-Dimethyl-8--1-D-ribityllumazine  (cytosol)
   Genes: Acholeplasmataceae_bacterium.CDS.1714 and Acholeplasmataceae_bacterium.CDS.1714_mRNA

3. 6,7-Dimethyl-8-(1-D-ribityl)lumazine:6,7-dimethyl-8-(1-D-ribityl)lumazine 2,3-butanediyltransferase, EC 2.5.1.9
   H+ + 2 6-7-Dimethyl-8--1-D-ribityllumazine → Riboflavin + 4--1-D-Ribitylamino-5-aminouracil  (cytosol)
   Genes: Acholeplasmataceae_bacterium.CDS.1489 and Acholeplasmataceae_bacterium.CDS.1489_mRNA

4. ATP:riboflavin 5'-phosphotransferase, EC 2.7.1.26
   ATP + Riboflavin ⇌ ADP + FMN + H+  (cytosol)
   Genes: Acholeplasmataceae_bacterium.CDS.928

5. ATP:FMN adenylyltransferase, EC 2.7.7.2
   ATP + FMN → PPi + FAD  (cytosol)
   Genes: Acholeplasmataceae_bacterium.CDS.928

6. GTP 7,8-8,9-dihydrolase (diphosphate-forming), EC 3.5.4.25
   3 H2O + GTP → PPi + Formate + 3 H+ + 2,5-Diamino-6-(5'-phosphoribosylamino)-4-pyrimidineone  (cytosol)
   Genes: Acholeplasmataceae_bacterium.CDS.1713 and Acholeplasmataceae_bacterium.CDS.1488

7. 2,5-Diamino-6-hydroxy-4-(5-phosphoribosylamino)-pyrimidine 2-aminohydrolase, EC 3.5.4.26
   H2O + H+ + 2,5-Diamino-6-(5'-phosphoribosylamino)-4-pyrimidineone → NH3 + 5-Amino-6--5-phosphoribosylaminouracil  (cytosol)
   Genes: Acholeplasmataceae_bacterium.CDS.1490

8. 5-amino-6-(5-phosphoribitylamino)uracil:NADP+ 1'-oxidoreductase, EC 1.1.1.193
   NADP + 5-Amino-6--5-phosphoribitylaminouracil ⇌ NADPH + H+ + 5-Amino-6--5-phosphoribosylaminouracil  (cytosol)
   Genes: Acholeplasmataceae_bacterium.CDS.1490

9. 2,5-diamino-6-ribitylamino-4(3H)-pyrimidinone 5'-phosphate deaminase, EC 3.5.4.-
   H2O + H+ + 2,5-diamino-6-ribitylamino-4(3H)-pyrimidinone 5'-phosphate → NH3 + 5-Amino-6--5-phosphoribitylaminouracil  (cytosol)
   Genes: Acholeplasmataceae_bacterium.CDS.1490

Subsystem: Riboflavin metabolism